Alternate Carbon and Nitrogen source, Amines and Polyamines Metabolism in an organism or community that the file does not name
Subsystem of lane121s003971_bin.1.s (franciscozorrilla/soil_auxo), a genome-scale metabolic model of an organism or community that the file does not name. It holds 7 reactions.
The model file names no subsystems; reactions are grouped by the subsystem or pathway that their identifiers have in BiGG, VMH, KEGG or MetaCyc, so a group may be only a fragment of its pathway.

1. CHOLINE-SULFATASE-RXN, EC 3.1.6.6
   Choline sulfate + H2O -> Choline + H+ + Sulfate  (cytosol)

2. Carnitine 3 dehydrogenase
   L-Carnitine + Nicotinamide adenine dinucleotide -> 3 dehydrocarnitine + H+ + Nicotinamide adenine dinucleotide - reduced  (cytosol)

3. 3 oxoacid CoA transferase  Succinyl CoA dehydrocarnitine
   3 dehydrocarnitine + Succinyl-CoA -> 3 dehydrocarnitine coenzyme A + Succinate  (cytosol)

4. Glycine betaine CoA C acetyltransferase
   Coenzyme A + 3 dehydrocarnitine coenzyme A <-> Acetyl-CoA + Glycine betaine coenzyme A  (cytosol)

5. Glycine betaine CoA thioesterase
   Glycine betaine coenzyme A + H2O -> Coenzyme A + Glycine betaine + H+  (cytosol)

6. Glycine betaine demethylase
   Glycine betaine + H2O + O2 -> N,N-Dimethylglycine + Formaldehyde + Hydrogen peroxide  (cytosol)

7. Dimethylglycine dehydrogenase
   N,N-Dimethylglycine + H2O + Nicotinamide adenine dinucleotide <-> Formaldehyde + H+ + Nicotinamide adenine dinucleotide - reduced + Sarcosine  (cytosol)